Path2Models BMID000000140789: Fatty acid elongation
Organism: Cyanothece sp. (strain ATCC 51142)
1 reaction and 1 gene.
The model assigns no subsystems; reactions are grouped by the KEGG pathway of their KEGG reaction, so a group may be only a fragment of its pathway. Arrows are two-way because the pipeline did not curate directions.

- H2O + palmitoyl-CoA <=> H(+) + palmitate + CoA in the intracellular. Palmitoyl-CoA hydrolase (EC 3.1.2.2, 3.1.2.22), encoded by cce_1133. KEGG R01274.